One subsystem of AGORA2 Bacillus cereus VD140, a genome-scale metabolic model of Bacillus cereus VD140, version 2.01: 4 reactions and 7 genes.

1. Adenine Phosphoribosyltransferase, EC 2.4.2.7, 2.4.2.8
   Adenine + 5-Phospho-alpha-D-ribose 1-diphosphate → AMP + Diphosphate  (cytosol)
   Genes: IIY_RS22220 or WP_000346215.1

2. Guanine Phosphoribosyltransferase, EC 2.4.2.22, 2.4.2.7, 2.4.2.8
   Guanine + 5-Phospho-alpha-D-ribose 1-diphosphate → GMP + Diphosphate  (cytosol)
   Genes: IIY_RS27850 or IIY_RS24305

3. Hypoxanthine Phosphoribosyltransferase (Hypoxanthine), EC 2.4.2.8
   Hypoxanthine + 5-Phospho-alpha-D-ribose 1-diphosphate → IMP + Diphosphate  (cytosol)
   Genes: IIY_RS27850 or IIY_RS24305

4. uracil phosphoribosyltransferase, EC 2.4.2.9
   5-Phospho-alpha-D-ribose 1-diphosphate + uracil → Diphosphate + UMP  (cytosol)
   Genes: IIY_RS19575 and (IIY_RS26735 or IIY_RS19575 or WP_000517539.1)

Subsystem: Nucleotide salvage pathway